One subsystem of AGORA2 Escherichia coli ATCC 25922, a genome-scale metabolic model of Escherichia coli ATCC 25922, version 2.01: 13 reactions and 8 genes.

- N-Acetyl-D-galactosaminyl-1,4-beta-N-acetylneuraminyl-2,3-alpha-D- galactosyl-1,4-beta-D-glucosylceramide + H2O ⇌ N-acetylneuraminate + GA2 in the cytosol. N-Acetyl-D-galactosaminyl-(N-acetylneuraminyl)-D-galactosyl-D-glucosylceramide Hydrolase, encoded by WP_000871498.1.
- beta-D-Galactosyl-1,4-beta-D-glucosylceramide + N-acetylneuraminate ⇌ alpha-N-acetylneuraminosyl-(2->3)-beta-D-galactosyl-(1->4)-beta-D-glucosylceramide(1-) + H2O in the cytosol. (N-Acetylneuraminyl)-D-galactosyl-D-glucosylceramide hydrolase, encoded by WP_000871498.1.
- beta-D-Galactosyl-1,4-beta-D-glucosylceramide + H2O ⇌ D-Galactose + D-glucosyl-N-acylsphingosine in the cytosol. beta-D-Galactosyl-1,4-beta-D-glucosylceramide galactohydrolase, encoded by WP_000177874.1 or DR76_RS24105.
- beta-D-Galactosyl-1,4-beta-D-glucosylceramide + H2O ⇌ beta D-Galactose + D-glucosyl-N-acylsphingosine in the cytosol. beta-D-Galactosyl-1,4-beta-D-glucosylceramide galactohydrolase, encoded by WP_000177874.1 or DR76_RS24105.
- ceramide 1-phosphate(2-) + H2O → N-acylsphingosine + phosphate in the cytosol. Phosphatidate Phosphatase (EC 3.1.3.4), encoded by WP_001298457.1.
- N-acylsphingosine + Phosphatidylcholine → diglyceride + sphingomyelin betaine in the cytosol. Sphingomyelin Synthase (Homo Sapiens), encoded by WP_000461633.1.
- H2O + sphingomyelin betaine → choline phosphate(1-) + N-acylsphingosine + H+ in the cytosol. Sphingomyelin Phosphodiesterase (EC 3.1.4.12), encoded by DR76_RS11860.
- Phosphodimethylethanolamine + S-Adenosyl-L-methionine ⇌ S-Adenosyl-L-homocysteine + choline phosphate(1-) in the cytosol. S-Adenosyl-L-Methionine:Phosphodimethylethanolamine N-Methyltransferase (EC 2.1.1.103), encoded by WP_000139092.1.
- N-methylethanolaminium phosphate(1-) + S-Adenosyl-L-methionine ⇌ Phosphodimethylethanolamine + S-Adenosyl-L-homocysteine + 2 H+ in the cytosol. S-Adenosyl-L-Methionine:Methylethanolamine Phosphate N-Methyltransferase (EC 2.1.1.103), encoded by WP_000139092.1.
- H2O + sphingosine 1-phosphate(1-) → phosphate + sphingosine(1+) in the cytosol. Phosphatidate Phosphatase (EC 3.1.3.4), encoded by WP_001298457.1.
- N-acetylneuraminosyl-D-galactosyl-N-acetyl-D-galactosaminyl-(N-acetylneuraminosyl)-D-galactosyl-D-glucosylceramide dianion + H2O → N-acetylneuraminate + ganglioside GM1 in the cytosol. Sialidase, Cytosol (Neu2), encoded by WP_000871498.1.
- H+ + Palmitoyl-CoA (n-C16:0CoA) + L-serine → (2S)-1-hydroxy-3-oxooctadecan-2-aminium + CO2 + CoA in the cytosol. Serine C-Palmitoyltransferase (EC 2.3.1.50), encoded by WP_000184858.1.
- H2O + (2S,3R)-2-azaniumyl-3-hydroxyoctadecyl phosphate → phosphate + sphinganine(1+) in the cytosol. 3-Sn-Phosphatidate Phosphohydrolase Sphingolipid Metabolism (EC 3.1.3.4), encoded by WP_001298457.1.

Genes: WP_000871498.1, WP_000177874.1, DR76_RS24105, WP_001298457.1, DR76_RS11860, WP_000184858.1, WP_000461633.1, WP_000139092.1

Subsystem: Sphingolipid metabolism